Glycerophospholipid metabolism in Pseudomonas aeruginosa PAO1 (part 2 of 4)
Subsystem of genome-scale metabolic model for Pseudomonas aeruginosa PAO1 (medeirosfilho1/Integration-paeruginosa), a genome-scale metabolic model of Pseudomonas aeruginosa PAO1. It holds 550 reactions and 42 genes.

reaction | equation | compartment | EC | gene rule | PMID
rxn10207: 12-Methyltridecanoyl-CoA:glycerol-3-phosphate O-acyltransferase | Glycerol-3-phosphate + 12-Methyltridecanoyl-CoA -> CoA + 1-isotetradecanoyl-sn-glycerol 3-phosphate | cytosol | 2.3.1.15 | plsB | -
rxn10216: 12-Methyltridecanoyl-CoA:12-Methyltridecanoyl-sn-glycerol-3-phosphate O-acyltransferase | 12-Methyltridecanoyl-CoA + 1-isotetradecanoyl-sn-glycerol 3-phosphate -> CoA + 1,2-diisotetradecanoyl-sn-glycerol 3-phosphate | cytosol | 2.3.1.51 | (lptA) or (PA2537) or (PA4351) | -
rxn10240: Phosphatidate phosphatase (iso-n14:0) | H2O + 1,2-diisotetradecanoyl-sn-glycerol 3-phosphate -> Phosphate + H+ + 1,2-Diisotetradecanoyl-sn-glycerol | cytosol | 3.1.3.4 | PA4011 | -
rxn10255: isotetradecanoyl-Diacylglycerol kinase | ATP + 1,2-Diisotetradecanoyl-sn-glycerol -> ADP + 1,2-diisotetradecanoyl-sn-glycerol 3-phosphate | cytosol | 2.7.1.107 | dgkA | -
rxn10208: 13-Methyltetradecanoyl-CoA:glycerol-3-phosphate O-acyltransferase | Glycerol-3-phosphate + 13-Methyltetradecanoyl-CoA -> CoA + 1-isopentadecanoyl-sn-glycerol 3-phosphate | cytosol | 2.3.1.15 | plsB | -
rxn10217: 13-Methyltetradecanoyl-CoA:13-Methyltetradecanoyl-sn-glycerol-3-phosphate O-acyltransferase | 13-Methyltetradecanoyl-CoA + 1-isopentadecanoyl-sn-glycerol 3-phosphate -> CoA + 1,2-diisopentadecanoyl-sn-glycerol 3-phosphate | cytosol | 2.3.1.51 | (lptA) or (PA2537) or (PA4351) | -
rxn10241: Phosphatidate phosphatase (iso-n15:0) | H2O + 1,2-diisopentadecanoyl-sn-glycerol 3-phosphate -> Phosphate + H+ + 1,2-Diisopentadecanoyl-sn-glycerol | cytosol | 3.1.3.4 | PA4011 | -
rxn10256: isopentadecanoyl-Diacylglycerol kinase | ATP + 1,2-Diisopentadecanoyl-sn-glycerol -> ADP + 1,2-diisopentadecanoyl-sn-glycerol 3-phosphate | cytosol | 2.7.1.107 | dgkA | -
rxn10209: 12-Methyltetradecanoyl-CoA:glycerol-3-phosphate O-acyltransferase | Glycerol-3-phosphate + 12-Methyltetradecanoyl-CoA -> CoA + 1-anteisopentadecanoyl-sn-glycerol 3-phosphate | cytosol | 2.3.1.15 | plsB | -
rxn10218: 12-Methyltetradecanoyl-CoA:12-Methyltetradecanoyl-sn-glycerol-3-phosphate O-acyltransferase | 12-Methyltetradecanoyl-CoA + 1-anteisopentadecanoyl-sn-glycerol 3-phosphate -> CoA + 1,2-dianteisopentadecanoyl-sn-glycerol 3-phosphate | cytosol | 2.3.1.51 | (lptA) or (PA2537) or (PA4351) | -
rxn10242: Phosphatidate phosphatase (anteiso-n15:0) | H2O + 1,2-dianteisopentadecanoyl-sn-glycerol 3-phosphate -> Phosphate + H+ + 1,2-Dianteisopentadecanoyl-sn-glycerol | cytosol | 3.1.3.4 | PA4011 | -
rxn10257: anteisopentadecanoyl-Diacylglycerol kinase | ATP + 1,2-Dianteisopentadecanoyl-sn-glycerol -> ADP + 1,2-dianteisopentadecanoyl-sn-glycerol 3-phosphate | cytosol | 2.7.1.107 | dgkA | -
rxn10210: 14-Methylpentadecanoyl-CoA:glycerol-3-phosphate O-acyltransferase | Glycerol-3-phosphate + fa6coa -> CoA + 1-isohexadecanoyl-sn-glycerol 3-phosphate | cytosol | 2.3.1.15 | plsB | -
rxn10219: 14-Methylpentadecanoyl-CoA:14-Methylpentadecanoyl-sn-glycerol-3-phosphate O-acyltransferase | fa6coa + 1-isohexadecanoyl-sn-glycerol 3-phosphate -> CoA + 1,2-diisohexadecanoyl-sn-glycerol 3-phosphate | cytosol | 2.3.1.51 | (lptA) or (PA2537) or (PA4351) | -
rxn99703: Phosphatidate phosphatase (iso-n16:0) | H2O + 1,2-diisohexadecanoyl-sn-glycerol 3-phosphate -> Phosphate + H+ + 1,2-Diisohexadecanoyl-sn-glycerol | cytosol | - | PA4011 | -
rxn10258: isohexadecanoyl-Diacylglycerol kinase | ATP + 1,2-Diisohexadecanoyl-sn-glycerol -> ADP + 1,2-diisohexadecanoyl-sn-glycerol 3-phosphate | cytosol | 2.7.1.107 | dgkA | -
rxn99043: Acyl-phosphate:glycerol-3-phosphate acyltransferase (C18:0) | Glycerol-3-phosphate + Octadecanoyl-phosphate -> Phosphate + H+ + 1-octadecanoyl-sn-glycerol 3-phosphate | cytosol | - | PA0581 | -
rxn99073: Acyl-phosphate:glycerol-3-phosphate acyltransferase (C12:0) | Glycerol-3-phosphate + Dodecanoyl-phosphate -> Phosphate + H+ + 1-dodecanoyl-sn-glycerol 3-phosphate | cytosol | - | PA0581 | -
rxn99450: Dodecanoyl-CoA:1-Octadecanoyl-sn-glycerol 3-phosphate O-acyltransferase | Lauroyl-CoA + 1-dodecanoyl-sn-glycerol 3-phosphate -> CoA + 1,2-didodecanoyl-sn-glycerol 3-phosphate | cytosol | - | (lptA) or (PA2537) or (PA4351) | -
rxn09062: Phosphatidate phosphatase (n-C12:0) | H2O + 1,2-didodecanoyl-sn-glycerol 3-phosphate -> Phosphate + H+ + 1,2-Diacyl-sn-glycerol didodecanoyl | cytosol | 3.1.3.4 | PA4011 | -
rxn08294: diacylglycerol kinase (n-C12:0) | ATP + 1,2-Diacyl-sn-glycerol didodecanoyl -> ADP + 1,2-didodecanoyl-sn-glycerol 3-phosphate | cytosol | 2.7.1.107 | dgkA | -
rxn99103: Acyl-phosphate:glycerol-3-phosphate acyltransferase (C14:0) | Glycerol-3-phosphate + Tetradecanoyl-phosphate -> Phosphate + H+ + 1-tetradecanoyl-sn-glycerol 3-phosphate | cytosol | - | PA0581 | -
rxn99133: Acyl-phosphate:glycerol-3-phosphate acyltransferase (C16:0) | Glycerol-3-phosphate + Hexadecanoyl-phosphate -> Phosphate + H+ + 1-hexadecanoyl-sn-glycerol 3-phosphate | cytosol | - | PA0581 | -
rxn99163: Acyl-phosphate:glycerol-3-phosphate acyltransferase (C14:1) | Glycerol-3-phosphate + Tetradecanoyl-7-enoyl-phosphate -> Phosphate + H+ + 1-tetradec-7-enoyl-sn-glycerol 3-phosphate | cytosol | - | PA0581 | -
rxn99193: Acyl-phosphate:glycerol-3-phosphate acyltransferase (C16:1) | Glycerol-3-phosphate + Hexadecanoyl-9-enoyl-phosphate -> Phosphate + H+ + 1-hexadec-9-enoyl-sn-glycerol 3-phosphate | cytosol | - | PA0581 | -
rxn99223: Acyl-phosphate:glycerol-3-phosphate acyltransferase (C18:1) | Glycerol-3-phosphate + Octadecanoyl-11-enoyl-phosphate -> Phosphate + H+ + 1-octadec-11-enoyl-sn-glycerol 3-phosphate | cytosol | - | PA0581 | -
rxn99449: Dodecanoyl-glycerol-3-phosphate O-acyltransferase | Glycerol-3-phosphate + Lauroyl-CoA -> CoA + 1-dodecanoyl-sn-glycerol 3-phosphate | cytosol | - | plsB | -
rxn99451: Tetradec-7-enoyl-glycerol-3-phosphate O-acyltransferase | Glycerol-3-phosphate + Tetradecanoyl-7-enoyl-CoA -> CoA + 1-tetradec-7-enoyl-sn-glycerol 3-phosphate | cytosol | - | plsB | -
rxn99453: Hexadec-9-enoyl-glycerol-3-phosphate O-acyltransferase | Glycerol-3-phosphate + Hexadecenoyl-CoA -> CoA + 1-hexadec-9-enoyl-sn-glycerol 3-phosphate | cytosol | - | plsB | -
rxn99455: Octadec-11-enoyl-glycerol-3-phosphate O-acyltransferase | Glycerol-3-phosphate + Octadecenoyl-CoA -> CoA + 1-octadec-11-enoyl-sn-glycerol 3-phosphate | cytosol | - | plsB | -
rxn99468: Acyl-phosphate:glycerol-3-phosphate acyltransferase (iso-C17:0) | Glycerol-3-phosphate + 15-Methylhexadecanoyl-phosphate -> Phosphate + H+ + 1-isoheptadecanoyl-sn-glycerol 3-phosphate | cytosol | - | PA0581 | -
rxn99470: Glycerol-3-phosphate acyltransferase (iso-C170) | Glycerol-3-phosphate + 15-methyl-hexa-decanoyl-ACP -> ACP + 1-isoheptadecanoyl-sn-glycerol 3-phosphate | cytosol | - | (PA1869 and plsB) or (acpP and plsB) or (PA3334 and plsB) | -
rxn99506: Glycerol-3-phosphate acyltransferase (iso-n140) | Glycerol-3-phosphate + 12-methyl-tridecanoyl-ACP -> ACP + 1-isotetradecanoyl-sn-glycerol 3-phosphate | cytosol | - | (PA1869 and plsB) or (acpP and plsB) or (PA3334 and plsB) | -
rxn99524: Acyl-phosphate:glycerol-3-phosphate acyltransferase (iso-n14:0) | Glycerol-3-phosphate + 12-Methyltridecanoyl-phosphate -> Phosphate + H+ + 1-isotetradecanoyl-sn-glycerol 3-phosphate | cytosol | - | PA0581 | -
rxn99547: Glycerol-3-phosphate acyltransferase (anteiso-n150) | Glycerol-3-phosphate + 12-methyl-tetra-decanoyl-ACP -> ACP + 1-anteisopentadecanoyl-sn-glycerol 3-phosphate | cytosol | - | (PA1869 and plsB) or (acpP and plsB) or (PA3334 and plsB) | -
rxn99565: Acyl-phosphate:glycerol-3-phosphate acyltransferase (anteiso-n15:0) | Glycerol-3-phosphate + 12-Methyltetradecanoyl-phosphate -> Phosphate + H+ + 1-anteisopentadecanoyl-sn-glycerol 3-phosphate | cytosol | - | PA0581 | -
rxn99588: Glycerol-3-phosphate acyltransferase (iso-n150) | Glycerol-3-phosphate + 13-methyl-tetra-decanoyl-ACP -> ACP + 1-isopentadecanoyl-sn-glycerol 3-phosphate | cytosol | - | (PA1869 and plsB) or (acpP and plsB) or (PA3334 and plsB) | -
rxn99606: Acyl-phosphate:glycerol-3-phosphate acyltransferase (iso-n15:0) | Glycerol-3-phosphate + 13-Methyltetradecanoyl-phosphate -> Phosphate + H+ + 1-isopentadecanoyl-sn-glycerol 3-phosphate | cytosol | - | PA0581 | -
rxn99629: Glycerol-3-phosphate acyltransferase (iso-n160) | Glycerol-3-phosphate + 14-methyl-pentadecanoyl-ACP -> ACP + 1-isohexadecanoyl-sn-glycerol 3-phosphate | cytosol | - | (PA1869 and plsB) or (acpP and plsB) or (PA3334 and plsB) | -
rxn99647: Acyl-phosphate:glycerol-3-phosphate acyltransferase (iso-n16:0) | Glycerol-3-phosphate + 14-Methylpentadecanoyl-phosphate -> Phosphate + H+ + 1-isohexadecanoyl-sn-glycerol 3-phosphate | cytosol | - | PA0581 | -
rxn99670: Glycerol-3-phosphate acyltransferase (anteiso-n170) | Glycerol-3-phosphate + 14-methyl-hexa-decanoyl-ACP -> ACP + 1-anteisoheptadecanoyl-sn-glycerol 3-phosphate | cytosol | - | (PA1869 and plsB) or (acpP and plsB) or (PA3334 and plsB) | -
rxn99688: Acyl-phosphate:glycerol-3-phosphate acyltransferase (anteiso-n17:0) | Glycerol-3-phosphate + 14-Methylhexadecanoyl-phosphate -> Phosphate + H+ + 1-anteisoheptadecanoyl-sn-glycerol 3-phosphate | cytosol | - | PA0581 | -
rxn99079: Phosphatidylcholine (dodecanoyl) synthase | Choline + CDP-1,2-didodecanoylglycerol -> CMP + 1,2-Didodecanoyl-sn-glycero-3-phosphocholine | cytosol | - | pcs | -
rxn99109: Phosphatidylcholine (tetradecanoyl) synthase | Choline + CDP-1,2-ditetradecanoylglycerol -> CMP + 1,2-Ditetradecanoyl-sn-glycero-3-phosphocholine | cytosol | - | pcs | -
rxn99169: Phosphatidylcholine (tetradecenoyl) synthase | Choline + CDP-1,2-ditetradec-7-enoylglycerol -> CMP + 1,2-Ditetradec-7-enoyl-sn-glycero-3-phosphocholine | cytosol | - | pcs | -
rxn99484: Phosphatidylcholine (15-Methyl-hexadecanoyl) synthase | Choline + CDP-1,2-diisoheptadecanoylglycerol -> CMP + Phospatidylcholine 15-Methylhexadecanoyl | cytosol | - | pcs | -
rxn99530: Phosphatidylcholine (12-methyltridecanoyl) synthase | Choline + CDP-1,2-diisotetradecanoylglycerol -> CMP + Phospatidylcholine 12-Methyltridecanoyl | cytosol | - | pcs | -
rxn99571: Phosphatidylcholine (12-methyltetradecanoyl) synthase | Choline + CDP-1,2-dianteisopentadecanoylglycerol -> CMP + Phospatidylcholine 12-Methyltetradecanoyl | cytosol | - | pcs | -
rxn09064: Phosphatidate phosphatase (n-C14:1) | H2O + 1,2-ditetradec-7-enoyl-sn-glycerol 3-phosphate -> Phosphate + H+ + 1,2-Diacyl-sn-glycerol ditetradec-7-enoyl | cytosol | 3.1.3.4 | PA4011 | -
rxn08296: diacylglycerol kinase (n-C14:1) | ATP + 1,2-Diacyl-sn-glycerol ditetradec-7-enoyl -> ADP + 1,2-ditetradec-7-enoyl-sn-glycerol 3-phosphate | cytosol | 2.7.1.107 | dgkA | -
rxn00539: Ethanolamine ammonia-lyase | Aminoethanol -> NH3 + Acetaldehyde | cytosol | 4.3.1.7 | eutB and PA4025 | -
rxn99112: Lysophospholipase L2 (acyltransferase, 2-acyl-glycerophosphocholine, n-C14:0) | Phosphatidylglycerol ditetradecanoyl + 2-Acyl-sn-glycero-3-phosphocholine tetradecanoyl -> Glycerophosphocholine + acyl phosphatidylglycerol tetradecanoyl | cytosol | - | (PA2557 and PA3267) or (PA3267 and PA3860) | -
rxn09063: Phosphatidate phosphatase (n-C14:0) | H2O + 1,2-ditetradecanoyl-sn-glycerol 3-phosphate -> Phosphate + H+ + 1,2-Diacyl-sn-glycerol ditetradecanoyl | cytosol | 3.1.3.4 | PA4011 | -
rxn08295: diacylglycerol kinase (n-C14:0) | ATP + 1,2-Diacyl-sn-glycerol ditetradecanoyl -> ADP + 1,2-ditetradecanoyl-sn-glycerol 3-phosphate | cytosol | 2.7.1.107 | dgkA | -
rxn99075: Lysophospholipase L2 (acyltransferase, 2-acyl-glycerophosphoethanolamine, n-C12:0) | 2-Acyl-sn-glycero-3-phosphoethanolamine dodecanoyl + Phosphatidylglycerol didodecanoyl -> Glycerophosphoethanolamine + acyl phosphatidylglycerol dodecanoyl | cytosol | - | (PA2557 and PA3267) or (PA3267 and PA3860) | -
rxn99082: Lysophospholipase L2 (acyltransferase, 2-acyl-glycerophosphocholine, n-C12:0) | Phosphatidylglycerol didodecanoyl + 2-Acyl-sn-glycero-3-phosphocholine dodecanoyl -> Glycerophosphocholine + acyl phosphatidylglycerol dodecanoyl | cytosol | - | (PA2557 and PA3267) or (PA3267 and PA3860) | -
rxn99687: Acyl-ACP:phosphate acyltransferase (anteiso-n17:0) | Phosphate + H+ + 14-methyl-hexa-decanoyl-ACP -> ACP + 14-Methylhexadecanoyl-phosphate | cytosol | - | (PA1869 and plsX) or (acpP and plsX) or (plsX and PA3334) | -
rxn99646: Acyl-ACP:phosphate acyltransferase (iso-n16:0) | Phosphate + H+ + 14-methyl-pentadecanoyl-ACP -> ACP + 14-Methylpentadecanoyl-phosphate | cytosol | - | (PA1869 and plsX) or (acpP and plsX) or (plsX and PA3334) | -
rxn99605: Acyl-ACP:phosphate acyltransferase (iso-n15:0) | Phosphate + H+ + 13-methyl-tetra-decanoyl-ACP -> ACP + 13-Methyltetradecanoyl-phosphate | cytosol | - | (PA1869 and plsX) or (acpP and plsX) or (plsX and PA3334) | -
rxn99564: Acyl-ACP:phosphate acyltransferase (anteiso-n15:0) | Phosphate + H+ + 12-methyl-tetra-decanoyl-ACP -> ACP + 12-Methyltetradecanoyl-phosphate | cytosol | - | (PA1869 and plsX) or (acpP and plsX) or (plsX and PA3334) | -
rxn99523: Acyl-ACP:phosphate acyltransferase (iso-n14:0) | Phosphate + H+ + 12-methyl-tridecanoyl-ACP -> ACP + 12-Methyltridecanoyl-phosphate | cytosol | - | (PA1869 and plsX) or (acpP and plsX) or (plsX and PA3334) | -
rxn99467: Acyl-ACP:phosphate acyltransferase (iso-C17:0) | Phosphate + H+ + 15-methyl-hexa-decanoyl-ACP -> ACP + 15-Methylhexadecanoyl-phosphate | cytosol | - | (PA1869 and plsX) or (acpP and plsX) or (plsX and PA3334) | -
rxn99072: Acyl-ACP:phosphate acyltransferase (C12:0) | Phosphate + H+ + Dodecanoyl-ACP -> ACP + Dodecanoyl-phosphate | cytosol | - | (PA1869 and plsX) or (acpP and plsX) or (plsX and PA3334) | -
rxn99042: Acyl-ACP:phosphate acyltransferase (C18:0) | Phosphate + H+ + Octadecanoyl-ACP -> ACP + Octadecanoyl-phosphate | cytosol | - | (PA1869 and plsX) or (acpP and plsX) or (plsX and PA3334) | -
rxn99222: Acyl-ACP:phosphate acyltransferase (C18:1) | Phosphate + H+ + Octadecenoyl-ACP -> ACP + Octadecanoyl-11-enoyl-phosphate | cytosol | - | (PA1869 and plsX) or (acpP and plsX) or (plsX and PA3334) | -
rxn99192: Acyl-ACP:phosphate acyltransferase (C16:1) | Phosphate + H+ + Hexadecenoyl-ACP -> ACP + Hexadecanoyl-9-enoyl-phosphate | cytosol | - | (PA1869 and plsX) or (acpP and plsX) or (plsX and PA3334) | -
rxn99132: Acyl-ACP:phosphate acyltransferase (C16:0) | Phosphate + H+ + Hexadecanoyl-ACP -> ACP + Hexadecanoyl-phosphate | cytosol | - | (PA1869 and plsX) or (acpP and plsX) or (plsX and PA3334) | -
rxn99162: Acyl-ACP:phosphate acyltransferase (C14:1) | Phosphate + H+ + Tetradecenoyl-ACP -> ACP + Tetradecanoyl-7-enoyl-phosphate | cytosol | - | (PA1869 and plsX) or (acpP and plsX) or (plsX and PA3334) | -
rxn99102: Acyl-ACP:phosphate acyltransferase (C14:0) | Phosphate + H+ + Myristoyl-ACP -> ACP + Tetradecanoyl-phosphate | cytosol | - | (PA1869 and plsX) or (acpP and plsX) or (plsX and PA3334) | -
rxn10231: isohexadecanoyl-CDPdiacylglycerol-serine O-phosphatidyltransferase | L-Serine + CDP-1,2-diisohexadecanoylglycerol -> CMP + H+ + Diisohexadecanoylphosphatidylserine | cytosol | 2.7.8.8 | pssA | -
rxn10237: isohexadecanoyl-phosphatidylserine decarboxylase | CO2 + Diisohexadecanoylphosphatidylethanolamine <-> 2 H+ + Diisohexadecanoylphosphatidylserine | cytosol | 4.1.1.65 | psd | -
rxn99653: Phosphatidylcholine (14-methylpentadecanoyl) synthase | Choline + CDP-1,2-diisohexadecanoylglycerol -> CMP + Phospatidylcholine 14-Methylpentadecanoyl | cytosol | - | pcs | -
rxn10230: anteisopentadecanoyl-CDPdiacylglycerol-serine O-phosphatidyltransferase | L-Serine + CDP-1,2-dianteisopentadecanoylglycerol -> CMP + H+ + Dianteisopentadecanoylphosphatidylserine | cytosol | 2.7.8.8 | pssA | -
rxn10236: anteisopentadecanoyl-phosphatidylserine decarboxylase | CO2 + Dianteisopentadecanoylphosphatidylethanolamine <-> 2 H+ + Dianteisopentadecanoylphosphatidylserine | cytosol | 4.1.1.65 | psd | -
rxn10266: anteisoheptadecanoyl-Phosphatidylglycerophosphate phosphohydrolase | H2O + Dianteisoheptadecanoylphosphatidylglycerophosphate -> Phosphate + H+ + Dianteisoheptadecanoylphosphatidylglycerol | cytosol | 3.1.3.27 | pgpA | -
rxn99689: Lysophospholipase L2 (acyltransferase, 2-acyl-glycerophosphoglycerol, anteiso-n17:0) | Dianteisoheptadecanoylphosphatidylglycerol + 2-Acyl-sn-glycero-3-phosphoglycerol 14-Methylhexadecanoyl -> Glycerophosphoglycerol + Acyl phosphatidylglycerol 14-Methylhexadecanoyl | cytosol | - | (PA2557 and PA3267) or (PA3267 and PA3860) | -
rxn99690: Lysophospholipase L2 (acyltransferase, 2-acyl-glycerophosphoethanolamine, anteiso-n17:0) | Dianteisoheptadecanoylphosphatidylglycerol + 2-14-Methylhexadecanoyl-sn-glycero-3-phosphoethanolamine -> Glycerophosphoethanolamine + Acyl phosphatidylglycerol 14-Methylhexadecanoyl | cytosol | - | (PA2557 and PA3267) or (PA3267 and PA3860) | -
rxn99697: Lysophospholipase L2 (acyltransferase, 2-acyl-glycerophosphocholine, anteiso-n17:0) | Dianteisoheptadecanoylphosphatidylglycerol + 2-Acyl-sn-glycero-3-phosphocholine 14-Methylhexadecanoyl -> Glycerophosphocholine + Acyl phosphatidylglycerol 14-Methylhexadecanoyl | cytosol | - | (PA2557 and PA3267) or (PA3267 and PA3860) | -
rxn10267: isotetradecanoyl-Phosphatidylglycerophosphate phosphohydrolase | H2O + Diisotetradecanoylphosphatidylglycerophosphate -> Phosphate + H+ + Diisotetradecanoylphosphatidylglycerol | cytosol | 3.1.3.27 | pgpA | -
rxn99525: Lysophospholipase L2 (acyltransferase, 2-acyl-glycerophosphoglycerol, iso-n14:0) | Diisotetradecanoylphosphatidylglycerol + 2-Acyl-sn-glycero-3-phosphoglycerol 12-Methyltridecanoyl -> Glycerophosphoglycerol + Acyl phosphatidylglycerol 12-Methyltridecanoyl | cytosol | - | (PA2557 and PA3267) or (PA3267 and PA3860) | -
rxn99526: Lysophospholipase L2 (acyltransferase, 2-acyl-glycerophosphoethanolamine, iso-n14:0) | Diisotetradecanoylphosphatidylglycerol + 2-12-Methyltridecanoyl-sn-glycero-3-phosphoethanolamine -> Glycerophosphoethanolamine + Acyl phosphatidylglycerol 12-Methyltridecanoyl | cytosol | - | (PA2557 and PA3267) or (PA3267 and PA3860) | -
rxn99533: Lysophospholipase L2 (acyltransferase, 2-acyl-glycerophosphocholine, iso-n14:0) | Diisotetradecanoylphosphatidylglycerol + 2-Acyl-sn-glycero-3-phosphocholine 12-Methyltridecanoyl -> Glycerophosphocholine + Acyl phosphatidylglycerol 12-Methyltridecanoyl | cytosol | - | (PA2557 and PA3267) or (PA3267 and PA3860) | -
rxn10268: isopentadecanoyl-Phosphatidylglycerophosphate phosphohydrolase | H2O + Diisopentadecanoylphosphatidylglycerophosphate -> Phosphate + H+ + Diisopentadecanoylphosphatidylglycerol | cytosol | 3.1.3.27 | pgpA | -
rxn99607: Lysophospholipase L2 (acyltransferase, 2-acyl-glycerophosphoglycerol, iso-n15:0) | Diisopentadecanoylphosphatidylglycerol + 2-Acyl-sn-glycero-3-phosphoglycerol 13-Methyltetradecanoyl -> Glycerophosphoglycerol + Acyl phosphatidylglycerol 13-Methyltetradecanoyl | cytosol | - | (PA2557 and PA3267) or (PA3267 and PA3860) | -
rxn99608: Lysophospholipase L2 (acyltransferase, 2-acyl-glycerophosphoethanolamine, iso-n15:0) | Diisopentadecanoylphosphatidylglycerol + 2-13-Methyltetradecanoyl-sn-glycero-3-phosphoethanolamine -> Glycerophosphoethanolamine + Acyl phosphatidylglycerol 13-Methyltetradecanoyl | cytosol | - | (PA2557 and PA3267) or (PA3267 and PA3860) | -
rxn99615: Lysophospholipase L2 (acyltransferase, 2-acyl-glycerophosphocholine, iso-n15:0) | Diisopentadecanoylphosphatidylglycerol + 2-Acyl-sn-glycero-3-phosphocholine 13-Methyltetradecanoyl -> Glycerophosphocholine + Acyl phosphatidylglycerol 13-Methyltetradecanoyl | cytosol | - | (PA2557 and PA3267) or (PA3267 and PA3860) | -
rxn10269: anteisopentadecanoyl-Phosphatidylglycerophosphate phosphohydrolase | H2O + Dianteisopentadecanoylphosphatidylglycerophosphate -> Phosphate + H+ + Dianteisopentadecanoylphosphatidylglycerol | cytosol | 3.1.3.27 | pgpA | -
rxn99566: Lysophospholipase L2 (acyltransferase, 2-acyl-glycerophosphoglycerol, anteiso-n15:0) | Dianteisopentadecanoylphosphatidylglycerol + 2-Acyl-sn-glycero-3-phosphoglycerol 12-Methyltetradecanoyl -> Glycerophosphoglycerol + Acyl phosphatidylglycerol 12-Methyltetradecanoyl | cytosol | - | (PA2557 and PA3267) or (PA3267 and PA3860) | -
rxn99567: Lysophospholipase L2 (acyltransferase, 2-acyl-glycerophosphoethanolamine, anteiso-n15:0) | Dianteisopentadecanoylphosphatidylglycerol + 2-12-Methyltetradecanoyl-sn-glycero-3-phosphoethanolamine -> Glycerophosphoethanolamine + Acyl phosphatidylglycerol 12-Methyltetradecanoyl | cytosol | - | (PA2557 and PA3267) or (PA3267 and PA3860) | -
rxn99574: Lysophospholipase L2 (acyltransferase, 2-acyl-glycerophosphocholine, anteiso-n15:0) | Dianteisopentadecanoylphosphatidylglycerol + 2-Acyl-sn-glycero-3-phosphocholine 12-Methyltetradecanoyl -> Glycerophosphocholine + Acyl phosphatidylglycerol 12-Methyltetradecanoyl | cytosol | - | (PA2557 and PA3267) or (PA3267 and PA3860) | -
rxn10270: isohexadecanoyl-Phosphatidylglycerophosphate phosphohydrolase | H2O + Diisohexadecanoylphosphatidylglycerophosphate -> Phosphate + H+ + Diisohexadecanoylphosphatidylglycerol | cytosol | 3.1.3.27 | pgpA | -
rxn99648: Lysophospholipase L2 (acyltransferase, 2-acyl-glycerophosphoglycerol, iso-n16:0) | Diisohexadecanoylphosphatidylglycerol + 2-Acyl-sn-glycero-3-phosphoglycerol 14-Methylpentadecanoyl -> Glycerophosphoglycerol + Acyl phosphatidylglycerol 14-Methylpentadecanoyl | cytosol | - | (PA2557 and PA3267) or (PA3267 and PA3860) | -
rxn99649: Lysophospholipase L2 (acyltransferase, 2-acyl-glycerophosphoethanolamine, iso-n16:0) | Diisohexadecanoylphosphatidylglycerol + 2-14-Methylpentadecanoyl-sn-glycero-3-phosphoethanolamine -> Glycerophosphoethanolamine + Acyl phosphatidylglycerol 14-Methylpentadecanoyl | cytosol | - | (PA2557 and PA3267) or (PA3267 and PA3860) | -
rxn99656: Lysophospholipase L2 (acyltransferase, 2-acyl-glycerophosphocholine, iso-n16:0) | Diisohexadecanoylphosphatidylglycerol + 2-Acyl-sn-glycero-3-phosphocholine 14-Methylpentadecanoyl -> Glycerophosphocholine + Acyl phosphatidylglycerol 14-Methylpentadecanoyl | cytosol | - | (PA2557 and PA3267) or (PA3267 and PA3860) | -
rxn08817: Lysophospholipase L2 (2-acylglycerophosphotidate, n-C12:0) | H2O + 2-dodecanoyl-sn-glycerol 3-phosphate -> H+ + Glycerol-3-phosphate + ddca | cytosol | 3.1.1.5 | (PA0308) or (PA3301) | -
rxn07946: 2-acyl-glycerophospho-ethanolamine acyltransferase (n-C12:0) | ATP + H+ + ddca + 2-Acyl-sn-glycero-3-phosphoethanolamine dodecanoyl -> PPi + AMP + phosphatidylethanolamine didodecanoyl | cytosol | 2.3.1.40 | (PA2557 and PA3267) or (PA3267 and PA3860) | -
rxn07960: 2-acyl-glycerophospho-glycerol acyltransferase (n-C12:0) | ATP + H+ + ddca + 2-Acyl-sn-glycero-3-phosphoglycerol dodecanoyl -> PPi + AMP + Phosphatidylglycerol didodecanoyl | cytosol | 2.3.1.40 | (PA2557 and PA3267) or (PA3267 and PA3860) | -
rxn99081: 2-Acyl-glycerophosphocholine acyltransferase (n-C12:0) | ATP + H+ + ddca + 2-Acyl-sn-glycero-3-phosphocholine dodecanoyl -> PPi + AMP + 1,2-Didodecanoyl-sn-glycero-3-phosphocholine | cytosol | - | (PA2557 and PA3267) or (PA3267 and PA3860) | -
rxn08818: Lysophospholipase L2 (2-acylglycerophosphotidate, n-C14:0) | H2O + 2-tetradecanoyl-sn-glycerol 3-phosphate -> H+ + Glycerol-3-phosphate + Myristic acid | cytosol | 3.1.1.5 | (PA0308) or (PA3301) | -
rxn07947: 2-acyl-glycerophospho-ethanolamine acyltransferase (n-C14:0) | ATP + H+ + Myristic acid + 2-Acyl-sn-glycero-3-phosphoethanolamine tetradecanoyl -> PPi + AMP + phosphatidylethanolamine ditetradecanoyl | cytosol | 2.3.1.40 | (PA2557 and PA3267) or (PA3267 and PA3860) | -
rxn07961: 2-acyl-glycerophospho-glycerol acyltransferase (n-C14:0) | ATP + H+ + Myristic acid + 2-Acyl-sn-glycero-3-phosphoglycerol tetradecanoyl -> PPi + AMP + Phosphatidylglycerol ditetradecanoyl | cytosol | 2.3.1.40 | (PA2557 and PA3267) or (PA3267 and PA3860) | -
rxn99111: 2-Acyl-glycerophosphocholine acyltransferase (n-C14:0) | ATP + H+ + Myristic acid + 2-Acyl-sn-glycero-3-phosphocholine tetradecanoyl -> PPi + AMP + 1,2-Ditetradecanoyl-sn-glycero-3-phosphocholine | cytosol | - | (PA2557 and PA3267) or (PA3267 and PA3860) | -
rxn08819: Lysophospholipase L2 (2-acylglycerophosphotidate, n-C14:1) | H2O + 2-tetradec-7-enoyl-sn-glycerol 3-phosphate -> H+ + Glycerol-3-phosphate + tetradecenoate | cytosol | 3.1.1.5 | (PA0308) or (PA3301) | -
rxn07948: 2-acyl-glycerophospho-ethanolamine acyltransferase (n-C14:1) | ATP + H+ + tetradecenoate + 2-Acyl-sn-glycero-3-phosphoethanolamine tetradec-7-enoyl -> PPi + AMP + phosphatidylethanolamine ditetradec-7-enoyl | cytosol | 2.3.1.40 | (PA2557 and PA3267) or (PA3267 and PA3860) | -
rxn07962: 2-acyl-glycerophospho-glycerol acyltransferase (n-C14:1) | ATP + H+ + tetradecenoate + 2-Acyl-sn-glycero-3-phosphoglycerol tetradec-7-enoyl -> PPi + AMP + Phosphatidylglycerol ditetradec-7-enoyl | cytosol | 2.3.1.40 | (PA2557 and PA3267) or (PA3267 and PA3860) | -
rxn99171: 2-Acyl-glycerophosphocholine acyltransferase (n-C14:1) | ATP + H+ + tetradecenoate + 2-Acyl-sn-glycero-3-phosphocholine tetradec-7-enoyl -> PPi + AMP + 1,2-Ditetradec-7-enoyl-sn-glycero-3-phosphocholine | cytosol | - | (PA2557 and PA3267) or (PA3267 and PA3860) | -
rxn08820: Lysophospholipase L2 (2-acylglycerophosphotidate, n-C16:0) | H2O + 2-hexadecanoyl-sn-glycerol 3-phosphate -> H+ + Glycerol-3-phosphate + Palmitate | cytosol | 3.1.1.5 | (PA0308) or (PA3301) | -
rxn07949: 2-acyl-glycerophospho-ethanolamine acyltransferase (n-C16:0) | ATP + H+ + Palmitate + 2-Acyl-sn-glycero-3-phosphoethanolamine (n-C16:0) -> PPi + AMP + phosphatidylethanolamine dihexadecanoyl | cytosol | 2.3.1.40 | (PA2557 and PA3267) or (PA3267 and PA3860) | -
rxn07963: 2-acyl-glycerophospho-glycerol acyltransferase (n-C16:0) | ATP + H+ + Palmitate + 2-Acyl-sn-glycero-3-phosphoglycerol hexadecanoyl -> PPi + AMP + Phosphatidylglycerol dihexadecanoyl | cytosol | 2.3.1.40 | (PA2557 and PA3267) or (PA3267 and PA3860) | -
rxn99141: 2-Acyl-glycerophosphocholine acyltransferase (n-C16:0) | ATP + H+ + Palmitate + 2-Acyl-sn-glycero-3-phosphocholine hexadecanoyl -> PPi + AMP + 1,2-Dihexadecanoyl-sn-glycero-3-phosphocholine | cytosol | - | (PA2557 and PA3267) or (PA3267 and PA3860) | -
rxn08821: Lysophospholipase L2 (2-acylglycerophosphotidate, n-C16:1) | H2O + 2-hexadec-9-enoyl-sn-glycerol 3-phosphate -> H+ + Glycerol-3-phosphate + hexadecenoate | cytosol | 3.1.1.5 | (PA0308) or (PA3301) | -
rxn07950: 2-acyl-glycerophospho-ethanolamine acyltransferase (n-C16:1) | ATP + H+ + hexadecenoate + 2-Acyl-sn-glycero-3-phosphoethanolamine hexadec-9-enoyl -> PPi + AMP + phosphatidylethanolamine dihexadec-9enoyl | cytosol | 2.3.1.40 | (PA2557 and PA3267) or (PA3267 and PA3860) | -
rxn07964: 2-acyl-glycerophospho-glycerol acyltransferase (n-C16:1) | ATP + H+ + hexadecenoate + 2-Acyl-sn-glycero-3-phosphoglycerol hexadec-9-enoyl -> PPi + AMP + Phosphatidylglycerol dihexadec-9-enoyl | cytosol | 2.3.1.40 | (PA2557 and PA3267) or (PA3267 and PA3860) | -
rxn99201: 2-Acyl-glycerophosphocholine acyltransferase (n-C16:1) | ATP + H+ + hexadecenoate + 2-Acyl-sn-glycero-3-phosphocholine hexadec-9-enoyl -> PPi + AMP + 1,2-Dihexadec-9-enoyl-sn-glycero-3-phosphocholine | cytosol | - | (PA2557 and PA3267) or (PA3267 and PA3860) | -
rxn08822: Lysophospholipase L2 (2-acylglycerophosphotidate, n-C18:0) | H2O + 2-octadecanoyl-sn-glycerol 3-phosphate -> H+ + Glycerol-3-phosphate + ocdca | cytosol | 3.1.1.5 | (PA0308) or (PA3301) | -
rxn07951: 2-acyl-glycerophospho-ethanolamine acyltransferase (n-C18:0) | ATP + H+ + ocdca + 2-Acyl-sn-glycero-3-phosphoethanolamine (n-C18:0) -> PPi + AMP + phosphatidylethanolamine dioctadecanoyl | cytosol | 2.3.1.40 | (PA2557 and PA3267) or (PA3267 and PA3860) | -
rxn07965: 2-acyl-glycerophospho-glycerol acyltransferase (n-C18:0) | ATP + H+ + ocdca + 2-Acyl-sn-glycero-3-phosphoglycerol octadecanoyl -> PPi + AMP + Phosphatidylglycerol dioctadecanoyl | cytosol | 2.3.1.40 | (PA2557 and PA3267) or (PA3267 and PA3860) | -
rxn99051: 2-Acyl-glycerophosphocholine acyltransferase (n-C18:0) | ATP + H+ + ocdca + 2-Acyl-sn-glycero-3-phosphocholine octadecanoyl -> PPi + AMP + 1,2-Dioctadecanoyl-sn-glycero-3-phosphocholine | cytosol | - | (PA2557 and PA3267) or (PA3267 and PA3860) | -
rxn08823: Lysophospholipase L2 (2-acylglycerophosphotidate, n-C18:1) | H2O + 2-octadec-11-enoyl-sn-glycerol 3-phosphate -> H+ + Glycerol-3-phosphate + octadecenoate | cytosol | 3.1.1.5 | (PA0308) or (PA3301) | -
rxn07952: 2-acyl-glycerophospho-ethanolamine acyltransferase (n-C18:1) | ATP + H+ + octadecenoate + 2-Acyl-sn-glycero-3-phosphoethanolamine octadec-11-enoyl -> PPi + AMP + phosphatidylethanolamine dioctadec-11-enoyl | cytosol | 2.3.1.40 | (PA2557 and PA3267) or (PA3267 and PA3860) | -
rxn07966: 2-acyl-glycerophospho-glycerol acyltransferase (n-C18:1) | ATP + H+ + octadecenoate + 2-Acyl-sn-glycero-3-phosphoglycerol octadec-11-enoyl -> PPi + AMP + Phosphatidylglycerol dioctadec-11-enoyl | cytosol | 2.3.1.40 | (PA2557 and PA3267) or (PA3267 and PA3860) | -
rxn99231: 2-Acyl-glycerophosphocholine acyltransferase (n-C18:1) | ATP + H+ + octadecenoate + 2-Acyl-sn-glycero-3-phosphocholine octadec-11-enoyl -> PPi + AMP + 1,2-Dioctadec-11-enoyl-sn-glycero-3-phosphocholine | cytosol | - | (PA2557 and PA3267) or (PA3267 and PA3860) | -
rxn08838: Lysophospholipase L2 (2-acylglycerophosphoethanolamine, n-C12:0) | H2O + 2-Acyl-sn-glycero-3-phosphoethanolamine dodecanoyl -> H+ + Glycerophosphoethanolamine + ddca | cytosol | 3.1.1.5 | (PA0308) or (PA3301) | -
rxn08839: Lysophospholipase L2 (2-acylglycerophosphoethanolamine, n-C14:0) | H2O + 2-Acyl-sn-glycero-3-phosphoethanolamine tetradecanoyl -> H+ + Glycerophosphoethanolamine + Myristic acid | cytosol | 3.1.1.5 | (PA0308) or (PA3301) | -
rxn08840: Lysophospholipase L2 (2-acylglycerophosphoethanolamine, n-C14:1) | H2O + 2-Acyl-sn-glycero-3-phosphoethanolamine tetradec-7-enoyl -> H+ + Glycerophosphoethanolamine + tetradecenoate | cytosol | 3.1.1.5 | (PA0308) or (PA3301) | -
rxn08841: Lysophospholipase L2 (2-acylglycerophosphoethanolamine, n-C16:0) | H2O + 2-Acyl-sn-glycero-3-phosphoethanolamine (n-C16:0) -> H+ + Palmitate + Glycerophosphoethanolamine | cytosol | 3.1.1.5 | (PA0308) or (PA3301) | -
rxn08842: Lysophospholipase L2 (2-acylglycerophosphoethanolamine, n-C16:1) | H2O + 2-Acyl-sn-glycero-3-phosphoethanolamine hexadec-9-enoyl -> H+ + Glycerophosphoethanolamine + hexadecenoate | cytosol | 3.1.1.5 | (PA0308) or (PA3301) | -
rxn08843: Lysophospholipase L2 (2-acylglycerophosphoethanolamine, n-C18:0) | H2O + 2-Acyl-sn-glycero-3-phosphoethanolamine (n-C18:0) -> H+ + Glycerophosphoethanolamine + ocdca | cytosol | 3.1.1.5 | (PA0308) or (PA3301) | -
rxn08844: Lysophospholipase L2 (2-acylglycerophosphoethanolamine, n-C18:1) | H2O + 2-Acyl-sn-glycero-3-phosphoethanolamine octadec-11-enoyl -> H+ + Glycerophosphoethanolamine + octadecenoate | cytosol | 3.1.1.5 | (PA0308) or (PA3301) | -
rxn08845: Lysophospholipase L2 (2-acylglycerophosphoglycerol, n-C12:0) | H2O + 2-Acyl-sn-glycero-3-phosphoglycerol dodecanoyl -> H+ + ddca + Glycerophosphoglycerol | cytosol | 3.1.1.5 | (PA0308) or (PA3301) | -
rxn08846: Lysophospholipase L2 (2-acylglycerophosphoglycerol, n-C14:0) | H2O + 2-Acyl-sn-glycero-3-phosphoglycerol tetradecanoyl -> H+ + Glycerophosphoglycerol + Myristic acid | cytosol | 3.1.1.5 | (PA0308) or (PA3301) | -
rxn08847: Lysophospholipase L2 (2-acylglycerophosphoglycerol, n-C14:1) | H2O + 2-Acyl-sn-glycero-3-phosphoglycerol tetradec-7-enoyl -> H+ + Glycerophosphoglycerol + tetradecenoate | cytosol | 3.1.1.5 | (PA0308) or (PA3301) | -
rxn08848: Lysophospholipase L2 (2-acylglycerophosphoglycerol, n-C16:0) | H2O + 2-Acyl-sn-glycero-3-phosphoglycerol hexadecanoyl -> H+ + Palmitate + Glycerophosphoglycerol | cytosol | 3.1.1.5 | (PA0308) or (PA3301) | -
rxn08849: Lysophospholipase L2 (2-acylglycerophosphoglycerol, n-C16:1) | H2O + 2-Acyl-sn-glycero-3-phosphoglycerol hexadec-9-enoyl -> H+ + Glycerophosphoglycerol + hexadecenoate | cytosol | 3.1.1.5 | (PA0308) or (PA3301) | -
rxn08850: Lysophospholipase L2 (2-acylglycerophosphoglycerol, n-C18:0) | H2O + 2-Acyl-sn-glycero-3-phosphoglycerol octadecanoyl -> H+ + ocdca + Glycerophosphoglycerol | cytosol | 3.1.1.5 | (PA0308) or (PA3301) | -
rxn08851: Lysophospholipase L2 (2-acylglycerophosphoglycerol, n-C18:1) | H2O + 2-Acyl-sn-glycero-3-phosphoglycerol octadec-11-enoyl -> H+ + Glycerophosphoglycerol + octadecenoate | cytosol | 3.1.1.5 | (PA0308) or (PA3301) | -
rxn10265: Phosphatidylglycerol phosphate phosphatase (iso-C17:0) | H2O + Diisoheptadecanoylphosphatidylglycerophosphate -> Phosphate + H+ + Diisoheptadecanoylphosphatidylglycerol | cytosol | 3.1.3.27 | pgpA | -
rxn99479: Lysophospholipase L2 (acyltransferase, 2-acyl-glycerophosphocholine, iso-C17:0) | Diisoheptadecanoylphosphatidylglycerol + 2-Acyl-sn-glycero-3-phosphocholine 15-Methylhexadecanoyl -> Glycerophosphocholine + Acyl phosphatidylglycerol 15-Methylhexadecanoyl | cytosol | - | (PA2557 and PA3267) or (PA3267 and PA3860) | -
rxn99480: Lysophospholipase L2 (acyltransferase, 2-acyl-glycerophosphoethanolamine, iso-C17:0) | Diisoheptadecanoylphosphatidylglycerol + 2-15-Methylhexadecanoyl-sn-glycero-3-phosphoethanolamine -> Glycerophosphoethanolamine + Acyl phosphatidylglycerol 15-Methylhexadecanoyl | cytosol | - | (PA2557 and PA3267) or (PA3267 and PA3860) | -